A KEGG organism pathway
Organism: Burkholderia pseudomallei MSHR520 (Prokaryotes > Bacteria > Betaproteobacteria > Burkholderia)
Genes are placed on KEGG's reference pathway by orthology. The organism may not use every step.

Reaction sequence 1
1. D-Glucose 1-phosphate => dTDP-glucose. dTTP + D-Glucose 1-phosphate <=> Diphosphate + dTDP-glucose (R02328, EC 2.7.7.24). Catalysed by glucose-1-phosphate thymidylyltransferase: rfbA (BBX_1160).
2. dTDP-glucose => dTDP-4-oxo-6-deoxy-D-glucose. dTDP-glucose <=> dTDP-4-oxo-6-deoxy-D-glucose + H2O (R06513, EC 4.2.1.46). Catalysed by dTDP-glucose 4,6-dehydratase: rfbB (BBX_1159).
3. dTDP-4-oxo-6-deoxy-D-glucose <=> dTDP-4-dehydro-beta-L-rhamnose (R06514, EC 5.1.3.13). Catalysed by dTDP-4-dehydrorhamnose 3,5-epimerase: rfbC (BBX_1161).
4. dTDP-4-dehydro-beta-L-rhamnose => dTDP-L-rhamnose. dTDP-L-rhamnose + NADP+ <=> dTDP-4-dehydro-beta-L-rhamnose + NADPH + H+ (R02777, EC 1.1.1.133). Catalysed by dTDP-4-dehydrorhamnose reductase: rfbD (BBX_1162).

Further reactions
  dTDP-6-deoxy-beta-L-talose <=> dTDP-L-rhamnose (R10279, EC 5.1.3.25). Catalysed by dTDP-L-rhamnose 4-epimerase: BBX_1166.

The pathway described above: Polyketide sugar unit biosynthesis - Burkholderia pseudomallei MSHR520
KEGG pathway bpsd00523
Class: Metabolism > Metabolism of terpenoids and polyketides

Modules complete in this genome
  dTDP-L-Rha biosynthesis, Glc-1P => dTDP-L-Rha (M00793)
